A KEGG organism pathway
Organism: Microbacterium pratiae 2P06AB
Projected from a reference pathway through KEGG orthologs, so not all of it need apply to this organism.
Only part of this genome's gene assignments is listed here.

[Reactions]
* dTMP => dTDP. ATP + dTMP <=> ADP + dTDP (R02094, EC 2.7.4.9). Catalysed by dTMP kinase: tmk (AA0Y20_14040).
* Hypoxanthine => IMP. IMP + Diphosphate <=> Hypoxanthine + 5-Phospho-alpha-D-ribose 1-diphosphate (R01132, EC 2.4.2.8). Catalysed by hypoxanthine phosphoribosyltransferase: hpt (AA0Y20_04390).
* Guanine => GMP. GMP + Diphosphate <=> Guanine + 5-Phospho-alpha-D-ribose 1-diphosphate (R01229, EC 2.4.2.8). Catalysed by hypoxanthine phosphoribosyltransferase: hpt.
* dUMP => dUDP. ATP + dUMP <=> ADP + dUDP (R02098, EC 2.7.4.9). Catalysed by dTMP kinase: tmk.
* Xanthine => Xanthosine 5'-phosphate. Xanthosine 5'-phosphate + Diphosphate <=> Xanthine + 5-Phospho-alpha-D-ribose 1-diphosphate (R02142, EC 2.4.2.8). Catalysed by hypoxanthine phosphoribosyltransferase: hpt.

This pathway is Nucleotide metabolism - Microbacterium pratiae 2P06AB.
KEGG pathway mpra01232
Class: Pathway map
